D-Amino acid metabolism - Corynebacterium diphtheriae NCTC11397
KEGG pathway cdip00470
Organism: Corynebacterium diphtheriae NCTC11397 (Prokaryotes > Bacteria > Actinomycetota > Corynebacterium)
Derived from the reference map by orthology, which does not show that the pathway is active here.
Class: Metabolism > Metabolism of other amino acids

Reactions:
  L-Alanine <=> D-Alanine (R00401, EC 5.1.1.1). Catalysed by alanine racemase: alr (ERS451417_00502).
  D-Alanine => D-Alanyl-D-alanine. ATP + 2 D-Alanine <=> ADP + Orthophosphate + D-Alanyl-D-alanine (R01150, EC 6.3.2.4). Catalysed by D-alanine-D-alanine ligase: ddl (ERS451417_01046).
  D-Glutamate => UDP-N-acetylmuramoyl-L-alanyl-D-glutamate. ATP + UDP-N-acetylmuramoyl-L-alanine + D-Glutamate <=> ADP + Orthophosphate + UDP-N-acetylmuramoyl-L-alanyl-D-glutamate (R02783, EC 6.3.2.9). Catalysed by UDP-N-acetylmuramoylalanine--D-glutamate ligase: murD (ERS451417_01622).
  L-Glutamate <=> D-Glutamate (R00260, EC 5.1.1.3). Catalysed by glutamate racemase: murI (ERS451417_01853).
  LL-2,6-Diaminoheptanedioate <=> meso-2,6-Diaminoheptanedioate (R02735, EC 5.1.1.7). Catalysed by diaminopimelate epimerase: dapF (ERS451417_01465).
  meso-2,6-Diaminoheptanedioate => L-Lysine. meso-2,6-Diaminoheptanedioate <=> L-Lysine + CO2 (R00451, EC 4.1.1.20). Catalysed by diaminopimelate decarboxylase: lysA (ERS451417_00945).
